One subsystem of 1407463.3 (emmamglass/PATHGENN), a genome-scale metabolic model of Helicobacter pylori BM012S: 10 reactions and 11 genes.
The model file names no subsystems; reactions are grouped by the subsystem or pathway that their identifiers have in BiGG, VMH, KEGG or MetaCyc, so a group may be only a fragment of its pathway.
The model names genes by KEGG entries, such as heb:U063_0817. These are probably homologs, not this organism's own genes.

1. (S)-2,3,4,5-tetrahydropyridine-2,6-dicarboxylate:NAD(P)+ oxidoreductase, EC 1.3.1.26
   tetrahydrodipicolinate + NAD <=> Dihydrodipicolinate + NADH + H+  (cytosol)
   Genes: heb:U063_0817

2. (S)-2,3,4,5-tetrahydropyridine-2,6-dicarboxylate:NAD(P)+ oxidoreductase, EC 1.3.1.26
   NADP + tetrahydrodipicolinate <=> NADPH + H+ + Dihydrodipicolinate  (cytosol)
   Genes: heb:U063_0817

3. N-Succinyl-LL-2,6-diaminoheptanedioate amidohydrolase, EC 3.5.1.18
   N-Succinyl-L-2,6-diaminopimelate + H2O <=> Succinate + LL-2,6-Diaminopimelate  (cytosol)
   Genes: heb:U063_0553

4. DAPE, EC 5.1.1.7
   LL-2,6-Diaminopimelate <=> meso-2,6-Diaminopimelate  (cytosol)
   Genes: heb:U063_0871

5. Udp-N-Acetylmuramoyl-L-Alanyl-D-Glutamate:(L)-Meso-2,6-Diaminoheptanedioate Gamma-Ligase (Adp-Forming), EC 6.3.2.13
   meso-2,6-Diaminopimelate + UDP-N-acetylmuramoyl-L-alanyl-D-glutamate + ATP => UDP-N-acetylmuramoyl-L-alanyl-D-gamma-glutamyl-meso-2-6-diaminopimelate + ADP + Phosphate + H+  (cytosol)
   Genes: heb:U063_1516

6. UDP-N-acetylmuramoyl-L-alanyl-D-glutamyl-meso-2,6-diaminopimeloyl-D-alanyl-D-alanine synthetase, EC 6.3.2.10, 6.3.2.15
   ATP + Ala-Ala + UDP-N-acetylmuramoyl-L-alanyl-D-gamma-glutamyl-meso-2-6-diaminopimelate <=> ADP + Phosphate + H+ + UDP-N-acetylmuramoyl-L-alanyl-D-glutamyl-6-carboxy-L-lysyl-D-alanyl- D-alanine  (cytosol)
   Genes: slac:SKTS_14590 or heb:U063_1044 or hmo:HM1_1592

7. DAP-decarboxylase, EC 4.1.1.20
   H+ + meso-2,6-Diaminopimelate => L-Lysine + CO2  (cytosol)
   Genes: heb:U063_0630

8. N6-(L-1,3-Dicarboxypropyl)-L-Lysine:Nad+ Oxidoreductase (L-Lysine-Forming), EC 1.5.1.7
   Saccharopine + H2O + NAD <=> NADH + 2-Oxoglutarate + L-Lysine + H+  (cytosol)
   Genes: heb:U063_1528

9. N-Succinyl-L-2,6-Diaminoheptanedioate:2-Oxoglutarate Amino-Transferase, EC 2.6.1.17
   2-Oxoglutarate + N-Succinyl-L-2,6-diaminopimelate <=> N-Succinyl-L-2-amino-6-oxopimelate + L-Glutamate  (cytosol)
   Genes: hcl:NCTC13205_00032

10. Succinyl-Coa:2,3,4,5-Tetrahydropyridine-2,6-Dicarboxylate N-Succinyltransferase, EC 2.3.1.117
   H2O + Succinyl-CoA + tetrahydrodipicolinate <=> N-Succinyl-L-2-amino-6-oxopimelate + CoA  (cytosol)
   Genes: heb:U063_0930

Genes: heb:U063_1516, slac:SKTS_14590, heb:U063_1044, hmo:HM1_1592, heb:U063_0817, heb:U063_0871, heb:U063_0553, heb:U063_0630, hcl:NCTC13205_00032, heb:U063_1528, heb:U063_0930

Subsystem: Lysine biosynthesis